Cardiolipin Biosynthesis CL(8:0/a-15:0/i-20:0/24:0) (PW573997)

Organism: Bos taurus
Category: Metabolic
Propagated by homology from PW365203

Summary:
Cardiolipin (CL) is an important component of the inner mitochondrial membrane where it constitutes about 20% of the total lipid composition. It is essential for the optimal function of numerous enzymes that are involved in mitochondrial energy metabolism (Wikipedia). Cardiolipin biosynthesis occurs mainly in the mitochondria, but there also exists an alternative synthesis route for CDP-diacylglycerol that takes place in the endoplasmic reticulum. This second route may supplement this pathway. All membrane-localized enzymes are coloured dark green in the image. First, dihydroxyacetone phosphate (or glycerone phosphate) from glycolysis is used by the cytosolic enzyme glycerol-3-phosphate dehydrogenase [NAD(+)] to synthesize sn-glycerol 3-phosphate. Second, the mitochondrial outer membrane enzyme glycerol-3-phosphate acyltransferase esterifies an acyl-group to the sn-1 position of sn-glycerol 3-phosphate to form 1-acyl-sn-glycerol 3-phosphate (lysophosphatidic acid or LPA). Third, the enzyme 1-acyl-sn-glycerol-3-phosphate acyltransferase converts LPA into phosphatidic acid (PA or 1,2-diacyl-sn-glycerol 3-phosphate) by esterifying an acyl-group to the sn-2 position of the glycerol backbone. PA is then transferred to the inner mitochondrial membrane to continue cardiolipin synthesis. Fourth, magnesium-dependent phosphatidate cytidylyltransferase catalyzes the conversion of PA into CDP-diacylglycerol. Fifth, CDP-diacylglycerol--glycerol-3-phosphate 3-phosphatidyltransferase synthesizes phosphatidylglycerophosphate (PGP). Sixth, phosphatidylglycerophosphatase and protein-tyrosine phosphatase dephosphorylates PGP to form phosphatidylglycerol (PG). Last, cardiolipin synthase catalyzes the synthesis of cardiolipin by transferring a phosphatidyl group from a second CDP-diacylglycerol to PG. It requires a divalent metal cation cofactor.

Reactions among these elements:
1. Dihydroxyacetone phosphate + NADH => Glycerol 3-phosphate + NAD; catalysed by Glycerol-3-phosphate dehydrogenase [NAD(+)], cytoplasmic (GPD1)
2. Octanoyl-CoA + Glycerol 3-phosphate => Coenzyme A + LysoPA(8:0/0:0); catalysed by Glycerol-3-phosphate acyltransferase (GNPAT)
3. LysoPA(8:0/0:0) + Anteisopentadecanoyl-CoA => Coenzyme A + PA(8:0/a-15:0); catalysed by 1-Acyl-sn-glycerol-3-phosphate acyltransferase epsilon

Proteins:
Glycerol-3-phosphate dehydrogenase [NAD(+)], cytoplasmic (GPD1, Q5EA88); Glycerol-3-phosphate dehydrogenase [NAD(+)], cytoplasmic (GPD1, Q2HJE6); Phosphatidate cytidylyltransferase 2 (CDS2, A0JNC1); CDP-diacylglycerol--glycerol-3-phosphate 3-phosphatidyltransferase, mitochondrial (PGS1, Q2KJ28); Glycerol-3-phosphate acyltransferase; 1-Acyl-sn-glycerol-3-phosphate acyltransferase epsilon; Phosphatidylglycerophosphatase and protein-tyrosine phosphatase 1; Cardiolipin synthase

Genes in the diagram:
GPAM, AGPAT4, PTPMT1, CRLS1

Metabolites:
Anteisopentadecanoyl-CoA; Coenzyme A; Cytidine monophosphate; Cytidine triphosphate; Dihydroxyacetone phosphate; Glycerol 3-phosphate; Hydrogen Ion; LysoPA(8:0/0:0); NAD; NADH; Octanoyl-CoA; PA(8:0/a-15:0); PG(16:0/16:0); Phosphate; Pyrophosphate; Water